Path2Models BMID000000140516: genome-scale metabolic model of Cellvibrio gilvus (strain ATCC 13127 / NRRL B-14078)
Generated automatically from KEGG and MetaCyc with the SuBliMinaL Toolbox for the Path2Models project (PMID 24180668). The file also holds 830 placeholder transport steps without genes, one for each metabolite, which are not listed.

The model has 829 reactions, 1603 metabolites and 497 genes. Metabolites by compartment: intracellular 786, extracellular 784, biomass 33.
The model assigns no subsystems; reactions are grouped by the KEGG pathway of their KEGG reaction, so a group may be only a fragment of its pathway. Arrows are two-way because the pipeline did not curate directions.

Subsystems (reactions, genes):
- Purine metabolism: 70, 58
- Pyrimidine metabolism: 65, 47
- Glycolysis / Gluconeogenesis: 40, 37
- Amino sugar and nucleotide sugar metabolism: 37, 32
- Pyruvate metabolism: 35, 37
- Fatty acid biosynthesis: 35, 11
- Starch and sucrose metabolism: 31, 40
- Phenylalanine, tyrosine and tryptophan biosynthesis: 29, 19
- Arginine and proline metabolism: 28, 20
- Methane metabolism: 25, 35
- Citrate cycle (TCA cycle): 25, 26
- Carbon fixation pathways in prokaryotes: 25, 37
- Alanine, aspartate and glutamate metabolism: 25, 25
- One carbon pool by folate: 25, 12
- Cysteine and methionine metabolism: 25, 19
- Valine, leucine and isoleucine biosynthesis: 24, 14
- Glycine, serine and threonine metabolism: 23, 26
- Galactose metabolism: 22, 18
- Aminoacyl-tRNA biosynthesis: 22, 23
- Folate biosynthesis: 21, 11
- Carbon fixation in photosynthetic organisms: 19, 17
- Pantothenate and CoA biosynthesis: 19, 17
- Porphyrin and chlorophyll metabolism: 19, 18
- Pentose phosphate pathway: 18, 17
- Terpenoid backbone biosynthesis: 18, 14
- Nicotinate and nicotinamide metabolism: 17, 12
- Reactions with no subsystem: 16, 27
- Glyoxylate and dicarboxylate metabolism: 16, 18
- Nitrogen metabolism: 16, 16
- Lysine biosynthesis: 15, 13
- Fructose and mannose metabolism: 14, 14
- Propanoate metabolism: 13, 11
- Valine, leucine and isoleucine degradation: 12, 14
- Ubiquinone and other terpenoid-quinone biosynthesis: 12, 9
- Sulfur metabolism: 12, 10
- Peptidoglycan biosynthesis: 12, 10
- Fatty acid degradation: 11, 6
- Riboflavin metabolism: 11, 6
- Butanoate metabolism: 10, 19
- Histidine metabolism: 10, 11
- Biosynthesis of unsaturated fatty acids: 9, 10
- Fatty acid elongation: 8, 6
- Phenylalanine metabolism: 8, 6
- Chloroalkane and chloroalkene degradation: 8, 4
- Selenocompound metabolism: 8, 10
- Biotin metabolism: 8, 6
- Pentose and glucuronate interconversions: 7, 7
- Tyrosine metabolism: 6, 5
- D-Glutamine and D-glutamate metabolism: 6, 10
- Glycerolipid metabolism: 6, 7
- Cyanoamino acid metabolism: 6, 8
- Chlorocyclohexane and chlorobenzene degradation: 6, 3
- Glycerophospholipid metabolism: 6, 8
- Lipoic acid metabolism: 6, 3
- Inositol phosphate metabolism: 5, 3
- Glutathione metabolism: 5, 7
- beta-Alanine metabolism: 5, 4
- Taurine and hypotaurine metabolism: 5, 10
- C5-Branched dibasic acid metabolism: 5, 7
- Dioxin degradation: 5, 2
- Lysine degradation: 4, 4
- Streptomycin biosynthesis: 4, 4
- Thiamine metabolism: 4, 5
- Ascorbate and aldarate metabolism: 3, 3
- Benzoate degradation: 3, 3
- Tryptophan metabolism: 3, 3
- Glucosinolate biosynthesis: 3, 3
- Butirosin and neomycin biosynthesis: 3, 2
- alpha-Linolenic acid metabolism: 3, 1
- Aminobenzoate degradation: 3, 2
- Vitamin B6 metabolism: 3, 4
- Penicillin and cephalosporin biosynthesis: 2, 2
- Novobiocin biosynthesis: 2, 3
- Isoquinoline alkaloid biosynthesis: 2, 2
- Tropane, piperidine and pyridine alkaloid biosynthesis: 2, 2
- Xylene degradation: 2, 2
- D-Alanine metabolism: 2, 3
- Naphthalene degradation: 2, 1
- Glycosphingolipid biosynthesis - ganglio series: 2, 1
- Glycosaminoglycan degradation: 2, 1
- Synthesis and degradation of ketone bodies: 1, 1
- Biosynthesis of siderophore group nonribosomal peptides: 1, 1
- Benzoxazinoid biosynthesis: 1, 1
- Toluene degradation: 1, 1
- Biosynthesis of type II polyketide products: 1, 1
- Tetracycline biosynthesis: 1, 1
- Aflatoxin biosynthesis: 1, 1
- Zeatin biosynthesis: 1, 1
- Lipopolysaccharide biosynthesis: 1, 1
- N-Glycan biosynthesis: 1, 1
- Ethylbenzene degradation: 1, 1
- Steroid hormone biosynthesis: 1, 1
- Phosphonate and phosphinate metabolism: 1, 2
- Phenylpropanoid biosynthesis: 1, 6
- Biosynthesis of ansamycins: 1, 1

Biomass reaction BIOMASS_REACTION: glycine + L-tyrosine zwitterion + L-aspartate(1-) + L-lysinium(1+) + L-threonine zwitterion + L-isoleucine zwitterion + L-leucine zwitterion + L-valine zwitterion + L-argininium(1+) + L-asparagine zwitterion + glutamate(1-) + L-glutamine zwitterion + L-proline + L-histidine zwitterion + L-alanine zwitterion + L-serine + L-cysteine zwitterion + L-methionine zwitterion + L-phenylalanine + L-tryptophan zwitterion + AMP + GMP(3-) + CMP + UMP(2-) + dAMP + dGMP(2-) + dCMP(2-) + dTMP + glycogen + ATP => ADP + phosphate + biomass